Alternate Carbon Metabolism in an organism or community that the file does not name
Subsystem of B_bin.3 (SizheQiu/OralMicroIX), a genome-scale metabolic model of an organism or community that the file does not name. It holds 26 reactions and 13 genes.
The model file names no subsystems; reactions are grouped by the subsystem or pathway that their identifiers have in BiGG, VMH, KEGG or MetaCyc, so a group may be only a fragment of its pathway.

reaction | equation | compartment | EC | gene rule | PMID
Arabinose-5-phosphate isomerase | D-Ribulose 5-phosphate ⇌ D-Arabinose 5-phosphate | cytosol | 5.3.1.13 | - | -
N-Acetylneuraminate lyase | N-Acetylneuraminate → N-Acetyl-D-mannosamine + Pyruvate | cytosol | 4.1.3.3 | k141_2195212_length_44845_cov_46_0647_1 | -
L-arabinose isomerase | L-Arabinose ⇌ L-Ribulose | cytosol | 5.3.1.4, 5.3.1.5 | - | -
L-ribulokinase (L-ribulose) | ATP + L-Ribulose → ADP + H+ + L-Ribulose 5-phosphate | cytosol | 2.7.1.16 | - | -
L-ribulose-phosphate 4-epimerase | L-Ribulose 5-phosphate ⇌ D-Xylulose 5-phosphate | cytosol | 5.1.3.4 | k141_1445211_length_22267_cov_51_9147_13 | -
Arginine deiminase | L-Arginine + H2O → L-Citrulline + Ammonium | cytosol | 3.5.3.6 | k141_493006_length_12315_cov_48_0000_5 | -
3,5-cyclic-nucleotide phosphodiesterase | Cyclic diguanosine monophosphate + H2O → 5-Phosphoguanylyl(3->5)guanosine + H+ | cytosol | - | k141_1003238_length_46685_cov_44_9319_23 | -
A-galactosidase (melibiose) | H2O + Melibiose → D-Galactose + D-Glucose | cytosol | 3.2.1.22 | k141_2120215_length_14774_cov_52_0000_12 | -
Maltodextrin glucosidase (maltoheptaose) | H2O + Maltoheptaose → D-Glucose + Maltohexaose | cytosol | 3.2.1.20 | k141_2120215_length_14774_cov_52_0000_12 | -
Maltodextrin glucosidase (maltohexaose) | H2O + Maltohexaose → D-Glucose + Maltopentaose | cytosol | 3.2.1.20 | k141_2120215_length_14774_cov_52_0000_12 | -
Maltodextrin glucosidase (maltopentaose) | H2O + Maltopentaose → D-Glucose + Maltotetraose | cytosol | 3.2.1.20, 3.2.1.74 | k141_2120215_length_14774_cov_52_0000_12 | -
Maltodextrin glucosidase (maltotetraose) | H2O + Maltotetraose → D-Glucose + Maltotriose | cytosol | - | k141_2120215_length_14774_cov_52_0000_12 | -
Maltodextrin glucosidase (maltotriose) | H2O + Maltotriose → D-Glucose + Maltose | cytosol | 3.2.1.20 | k141_2120215_length_14774_cov_52_0000_12 | -
2-Oxobutanoate formate lyase | 2-Oxobutanoate + CoA → Formate + Propanoyl-CoA | cytosol | 2.3.1.54 | k141_1872980_length_16231_cov_45_0000_8 | -
Propanoyl-CoA: succinate CoA-transferase | Propanoyl-CoA + Succinate → Propionate (n-C3:0) + Succinyl-CoA | cytosol | 2.8.3.1 | - | -
Propionate kinase | ADP + Propanoyl phosphate ⇌ ATP + Propionate (n-C3:0) | cytosol | 2.7.2.15 | k141_657588_length_4118_cov_46_0000_4 | -
Phosphate acetyltransferase | Phosphate + Propanoyl-CoA → CoA + Propanoyl phosphate | cytosol | 2.3.1.222, 2.3.1.8 | - | -
Phosphoglucomutase | D-Glucose 1-phosphate ⇌ D-Glucose 6-phosphate | cytosol | 5.4.2.2, 5.4.2.5, 5.4.2.8 | k141_254264_length_59705_cov_40_8283_52 | -
Phosphomannomutase | D-Mannose 1-phosphate ⇌ D-Mannose 6-phosphate | cytosol | 5.4.2.8 | k141_254264_length_59705_cov_40_8283_52 | -
Mannose-6-phosphate isomerase | D-Mannose 6-phosphate ⇌ D-Fructose 6-phosphate | cytosol | 5.3.1.8 | k141_1003238_length_46685_cov_44_9319_14 | -
D-fructose 6-phosphate phosphatase | D-Fructose 6-phosphate + H2O → D-Fructose + Phosphate | cytosol | - | k141_1445211_length_22267_cov_51_9147_9 | -
Hexokinase (D-fructose:ATP) | ATP + D-Fructose → ADP + D-Fructose 6-phosphate + H+ | cytosol | 2.7.1.1, 2.7.1.4 | k141_2130146_length_9546_cov_39_6464_11 | -
Phosphopentomutase | Alpha-D-Ribose 1-phosphate ⇌ Alpha-D-Ribose 5-phosphate | cytosol | 5.4.2.2, 5.4.2.7 | k141_1020633_length_37543_cov_41_3286_30 or k141_254264_length_59705_cov_40_8283_52 | -
Phosphopentomutase 2 (deoxyribose) | 2-Deoxy-D-ribose 1-phosphate ⇌ 2-Deoxy-D-ribose 5-phosphate | cytosol | 5.4.2.7 | k141_1020633_length_37543_cov_41_3286_30 | -
Deoxyribose-phosphate aldolase | 2-Deoxy-D-ribose 5-phosphate → Acetaldehyde + Glyceraldehyde 3-phosphate | cytosol | 4.1.2.4 | - | -
UDPglucose 4-epimerase | UDPglucose ⇌ UDPgalactose | cytosol | 5.1.3.2 | k141_554471_length_20845_cov_47_5327_14 | -